L_lactis_NZ9000 (DriesClose/Validation-PaRMMoSaHN): (S)-lactate fermentation to propanoate, acetate and hydrogen
Organism: an organism or community that the file does not name
15 reactions and 11 genes.

1. ATP:acetate phosphotransferase, EC 2.7.2.1
   ATP + Acetate <-> ADP + Acetylphosphate  (cytosol)
   Genes: KDHFCO_11885 or KDHFCO_11890

2. acetyl-CoA:phosphate acetyltransferase, EC 2.3.1.8
   Phosphate + Acetyl-CoA <-> CoA + Acetylphosphate  (cytosol)
   Genes: KDHFCO_04030

3. (S)-Lactate:NAD+ oxidoreductase, EC 1.1.1.27
   NAD + L-Lactate <-> H+ + Pyruvate + NADH  (cytosol)
   Genes: KDHFCO_02065 or KDHFCO_02475 or KDHFCO_05870 or KDHFCO_07460

4. Acetyl-CoA:formate C-acetyltransferase, EC 2.3.1.54
   Pyruvate + CoA -> Acetyl-CoA + Formate  (cytosol)
   Genes: KDHFCO_03345

5. Pyruvate:carbon-dioxide ligase (ADP-forming), EC 6.4.1.1
   Pyruvate + ATP + H2CO3 -> Phosphate + H+ + ADP + Oxaloacetate  (cytosol)
   Genes: KDHFCO_03370

6. (S)-malate hydro-lyase (fumarate-forming), EC 4.2.1.2
   L-Malate <-> H2O + Fumarate  (cytosol)

7. fumarate reductase, EC 1.3.5.1
   Fumarate + Menaquinol 8 -> Succinate + Menaquinone 8  (cytosol)
   Genes: KDHFCO_02040

8. fumarate reductase complex (i.e. FRD, involved in anaerobic respiration, repressed in aerobic respiration), EC 1.3.5.1
   Succinate + Ubiquinone-8 -> Fumarate + Ubiquinol-8  (cytosol)

9. fumarate reductase, EC 1.3.5.1
   Fumarate + 2-Demethylmenaquinol 8 -> Succinate + 2-Demethylmenaquinone 8  (cytosol)
   Genes: KDHFCO_02040

10. Succinic dehydrogenase, EC 1.3.5.1
   Succinate + Ubiquinone-6 -> Fumarate + Ubiquinol-6  (cytosol)

11. succinate dehydrogenase (menaquinol 7:0 proton), EC 1.3.5.1
   Fumarate [cytosol] + mql7 [extracellular space] <-> Succinate [cytosol] + Menaquinone 7 [extracellular space]
   Genes: KDHFCO_02040

12. succinate dehydrogenase (methylmenaquinol 7: 0proton), EC 1.3.5.1
   Fumarate [cytosol] + methymenaquinol 7 [extracellular space] -> Succinate [cytosol] + methylmenaquinone 7 [extracellular space]
   Genes: KDHFCO_02040

13. 3-Mercaptolactate:NAD+ oxidoreductase, EC 1.1.1.27
   NAD + 3-Mercaptolactate <-> H+ + NADH + Mercaptopyruvate  (cytosol)
   Genes: KDHFCO_02065 or KDHFCO_02475 or KDHFCO_05870 or KDHFCO_07460

14. propanoyl-CoA:formate C-propanoyltransferase, EC 2.3.1.54
   CoA + 2-Oxobutyrate -> Formate + Propionyl-CoA  (cytosol)
   Genes: KDHFCO_03345

15. methylmalonyl-CoA carboxy-lyase, EC 4.1.1.9
   H+ + L-methylmalonyl-CoA -> CO2 + Propionyl-CoA  (cytosol)
   Genes: KDHFCO_09245